Citric Acid Cycle in an organism or community that the file does not name
Subsystem of SRR9219852.asm1 (Gibbons-Lab/2021_microbiome_course_data), a genome-scale metabolic model of an organism or community that the file does not name. It holds 19 reactions and 41 genes.
The model file names no subsystems; reactions are grouped by the subsystem or pathway that their identifiers have in BiGG, VMH, KEGG or MetaCyc, so a group may be only a fragment of its pathway.

- CoA + S Succinyldihydrolipoamide => Dihydrolipoamide + Succinyl-CoA in the cytosol. Oxoglutarate dehydrogenase (dihydrolipoamide S-succinyltransferase) (EC 2.3.1.61), encoded by k141_32_57.
- ATP + CoA + Succinate <=> ADP + Phosphate + Succinyl-CoA in the cytosol. Succinyl-CoA synthetase (ADP-forming) (EC 6.2.1.5), encoded by k141_32_59 or k141_77_234 or (k141_32_58 and k141_32_59).
- FADH2 + Fumarate => FAD + Succinate in the cytosol. FRD (EC 1.3.5.1), encoded by (k141_32_54 and k141_32_55) or (k141_71_10 and k141_71_7 and k141_71_8).
- 2-Demethylmenaquinol 8 + Fumarate => 2-Demethylmenaquinone 8 + Succinate in the cytosol. Fumarate reductase (EC 1.3.99.1), encoded by k141_32_54 or (k141_32_54 and k141_32_55) or (k141_32_52 and k141_32_53 and k141_32_54 and k141_32_55) or (k141_71_10 and k141_71_7 and k141_71_8 and k141_71_9).
- Fumarate + H2O <=> L-Malate in the cytosol. Fumarase (EC 4.2.1.2), encoded by k141_47_358 or k141_47_359 or k141_71_41 or k141_77_64 or k141_77_65 or (k141_71_41 and k141_77_65).
- L-Malate + NAD+ <=> H+ + NADH + Oxaloacetate in the cytosol. Malate dehydrogenase (EC 1.1.1.299, 1.1.1.37), encoded by k141_112_37 or k141_70_110.
- Acetyl-CoA + H2O + Oxaloacetate => Citrate + CoA + H+ in the cytosol. Citrate synthase (EC 2.3.3.1, 2.3.3.16, 2.3.3.3), encoded by k141_103_3 or k141_20_3 or k141_32_50.
- Citrate <=> Isocitrate in the cytosol. Aconitate hydratase (EC 4.2.1.3), encoded by k141_59_113 or k141_82_247 or k141_82_248 or k141_82_290.
- Cis-Aconitate + H2O <=> Isocitrate in the cytosol. Aconitase (half-reaction B, Isocitrate hydro-lyase) (EC 4.2.1.3), encoded by k141_32_104 or k141_59_113 or k141_82_247 or k141_82_290.
- Isocitrate + NADP+ <=> 2-Oxoglutarate + CO2 + NADPH in the cytosol. Isocitrate dehydrogenase (NADP) (EC 1.1.1.42), encoded by k141_110_110.
- 2-Oxoglutarate + CoA + NAD+ => CO2 + NADH + Succinyl-CoA in the cytosol. 2-Oxogluterate dehydrogenase (EC 1.2.1.52, 1.2.4.2, 1.8.1.4, 2.3.1.61), encoded by (k141_0_96 and k141_82_288) or (k141_32_56 and k141_32_57) or (k141_20_30 and k141_32_56 and k141_32_57) or (k141_32_56 and k141_32_57 and k141_82_288).
- 2-Oxoglutarate + CoA + 2 Oxidized ferredoxin => CO2 + 2 Reduced ferredoxin + H+ + Succinyl-CoA in the cytosol. MNXR84838, encoded by k141_32_56.
- 2-Oxoglutarate + H+ => CO2 + Succinic semialdehyde in the cytosol. 2 oxoglutarate decarboxylase (EC 4.1.1.71), encoded by k141_32_56 or k141_92_109 or k141_92_17.
- Citrate <=> Cis-Aconitate + H2O in the cytosol. Aconitase (half-reaction A, Citrate hydro-lyase) (EC 4.2.1.3), encoded by k141_32_104 or k141_59_113 or k141_82_247 or k141_82_290.
- Citrate => Acetate + Oxaloacetate in the cytosol. Citrate lyase (EC 4.1.3.6), encoded by (k141_98_34 and k141_98_35) or (k141_98_33 and k141_98_34 and k141_98_35) or (k141_98_33 and k141_98_34 and k141_98_35 and k141_98_36).
- L-Malate + Ubiquinone-8 => Oxaloacetate + Ubiquinol-8 in the cytosol. Malate dehydrogenase (ubiquinone 8 as acceptor), encoded by k141_103_42.
- L-Malate + Menaquinone 8 => Menaquinol 8 + Oxaloacetate in the cytosol. Malate dehydrogenase (menaquinone 8 as acceptor), encoded by k141_103_42.
- Fumarate + Menaquinol 8 => Menaquinone 8 + Succinate in the cytosol. Fumarate reductase, encoded by k141_32_54 or (k141_32_54 and k141_32_55) or (k141_32_52 and k141_32_53 and k141_32_54 and k141_32_55) or (k141_71_10 and k141_71_7 and k141_71_8 and k141_71_9).
- FADH2 + Fumarate => FAD + Succinate in the cytosol. Succinate dehydrogenase (EC 1.3.5.1), encoded by k141_47_319 or k141_76_43 or (k141_32_54 and k141_32_55) or (k141_71_10 and k141_71_7 and k141_71_8) or (k141_32_52 and k141_32_53 and k141_32_54 and k141_32_55).